A KEGG organism pathway
Organism: Alteromonas sp. BL110 (Prokaryotes > Bacteria > other Gammaproteobacteria > Alteromonas)
The steps and any description are KEGG's general ones. This genome's genes are matched to them by orthology.
Only part of this genome's gene assignments is listed here.

## Reactions
* 6-Hydroxyhexanoic acid => Adipate semialdehyde. 6-Hydroxyhexanoic acid + NADP+ <=> Adipate semialdehyde + NADPH + H+ (R05231, EC 1.1.1.2). Catalysed by alcohol dehydrogenase (NADP+): D1814_09015.

The pathway described above: Degradation of aromatic compounds - Alteromonas sp. BL110
KEGG pathway alta01220
Class: Pathway map
